Aminobenzoate degradation in Fusobacterium nucleatum subsp. nucleatum ChDC F316
Subsystem of 1307428.4 (emmamglass/PATHGENN), a genome-scale metabolic model of Fusobacterium nucleatum subsp. nucleatum ChDC F316. It holds 4 reactions and 9 genes.
The model file names no subsystems; reactions are grouped by the subsystem or pathway that their identifiers have in BiGG, VMH, KEGG or MetaCyc, so a group may be only a fragment of its pathway.
The model names genes by KEGG entries, such as arf:AR1Y2_0564. These are probably homologs, not this organism's own genes.

- 3-Hydroxy-5-oxohexanoate + Acetyl-CoA <=> 3-Hydroxy-5-oxohexanoyl-CoA + Acetate in the cytosol. 3-hydroxy-5-oxohexanoyl-CoA:acetate CoA-transferase (EC 2.8.3.-, 2.8.3.8), encoded by arf:AR1Y2_0564 or fmo:C4N19_04930 or fnu:FN1856 or fnu:FN1857.
- 4-Nitrophenyl phosphate + H2O <=> PNP + Phosphate in the cytosol. 4-Nitrophenylphosphatase (EC 3.1.3.1, 3.1.3.2, 3.1.3.41), encoded by fhw:RN87_09595 or fnu:FN0048.
- (S)-Mandelate + FMN <=> Benzoylformate + FMNH2 in the cytosol. (S)-2-Hydroxy-2-Phenylacetate:Acceptor 2-Oxidoreductase (EC 1.1.99.31), encoded by bhm:D558_0941.
- Benzamide + H2O => NH3 + Benzoate in the cytosol. Acylamide aminohydrolase (EC 3.5.1.4), encoded by vei:Veis_0353 or lagg:B0E33_10030.

Genes: arf:AR1Y2_0564, fmo:C4N19_04930, fnu:FN1856, fnu:FN1857, fhw:RN87_09595, fnu:FN0048, bhm:D558_0941, vei:Veis_0353, lagg:B0E33_10030